One subsystem of SRR9220670.asm1 (Gibbons-Lab/2021_microbiome_course_data), a genome-scale metabolic model of an organism or community that the file does not name: 5 reactions and 6 genes.
The model file names no subsystems; reactions are grouped by the subsystem or pathway that their identifiers have in BiGG, VMH, KEGG or MetaCyc, so a group may be only a fragment of its pathway.

1. Malic enzyme (NADP), EC 1.1.1.40
   L-Malate + NADP+ -> CO2 + NADPH + Pyruvate  (cytosol)
   Genes: k141_51_9

2. Inorganic diphosphatase, EC 3.6.1.1
   H2O + Diphosphate -> H+ + 2 Phosphate  (cytosol)
   Genes: k141_50_16 or k141_50_19 or k141_50_48

3. Inorganic triphosphatase, EC 3.6.1.25
   H2O + Inorganic triphosphate -> H+ + Phosphate + Diphosphate  (cytosol)
   Genes: k141_50_19 or k141_50_48

4. Phosphoenolpyruvate carboxylase, EC 4.1.1.31
   CO2 + H2O + Phosphoenolpyruvate -> H+ + Oxaloacetate + Phosphate  (cytosol)
   Genes: k141_70_23

5. Phosphoenolpyruvate carboxykinase, EC 4.1.1.49
   ATP + Oxaloacetate -> ADP + CO2 + Phosphoenolpyruvate  (cytosol)
   Genes: k141_31_14

Genes: k141_51_9, k141_50_16, k141_50_19, k141_50_48, k141_70_23, k141_31_14

Subsystem: Anaplerotic Reactions